Thiamine metabolism - Streptomyces sp. CFMR 7
KEGG pathway scz00730
Organism: Streptomyces sp. CFMR 7 (Prokaryotes > Bacteria > Actinomycetota > Streptomyces)
Projected from a reference pathway through KEGG orthologs, so not all of it need apply to this organism.
Class: Metabolism > Metabolism of cofactors and vitamins

Thiamine biosynthesis, prokaryotes, AIR (+ DXP/glycine) => TMP/TPP (module M00895, partly present)
1) Sulfur-carrier protein => Adenylyl-[sulfur-carrier protein]. Reaction R07459. No gene is listed for this step.
2) Adenylyl-[sulfur-carrier protein] => Thiocarboxy-[sulfur-carrier protein]. [Enzyme]-S-sulfanylcysteine + Adenylyl-[sulfur-carrier protein] + Reduced acceptor <=> AMP + Thiocarboxy-[sulfur-carrier protein] + [Enzyme]-cysteine + Acceptor (R07461, EC 2.8.1.4). Catalysed by tRNA uracil 4-sulfurtransferase: ABE83_02985.
3) New starting compound: Glycine => Iminoglycine. Glycine + Oxygen <=> Iminoglycine + Hydrogen peroxide (R07463, EC 1.4.3.19). Catalysed by glycine oxidase: ABE83_27435.
4) 1-Deoxy-D-xylulose 5-phosphate + Iminoglycine + Thiocarboxy-[sulfur-carrier protein] => 2-[(2R,5Z)-2-Carboxy-4-methylthiazol-5(2H)-ylidene]ethyl phosphate. 1-Deoxy-D-xylulose 5-phosphate + Iminoglycine + Thiocarboxy-[sulfur-carrier protein] <=> 2-[(2R,5Z)-2-Carboxy-4-methylthiazol-5(2H)-ylidene]ethyl phosphate + Sulfur-carrier protein + 2 H2O (R10247, EC 2.8.1.10). Catalysed by thiazole synthase: ABE83_27425.
5) 2-[(2R,5Z)-2-Carboxy-4-methylthiazol-5(2H)-ylidene]ethyl phosphate => 2-(2-Carboxy-4-methylthiazol-5-yl)ethyl phosphate. Reaction R09977. No gene is listed for this step.
6) New starting compound: Aminoimidazole ribotide => 4-Amino-2-methyl-5-(phosphooxymethyl)pyrimidine. Aminoimidazole ribotide + S-Adenosyl-L-methionine <=> 4-Amino-2-methyl-5-(phosphooxymethyl)pyrimidine + 5'-Deoxyadenosine + L-Methionine + Formate + CO (R03472, EC 4.1.99.17). Catalysed by phosphomethylpyrimidine synthase: ABE83_18015.
7) 4-Amino-2-methyl-5-(phosphooxymethyl)pyrimidine => 4-Amino-5-hydroxymethyl-2-methylpyrimidine diphosphate. ATP + 4-Amino-2-methyl-5-(phosphooxymethyl)pyrimidine <=> ADP + 4-Amino-5-hydroxymethyl-2-methylpyrimidine diphosphate (R04509, EC 2.7.4.7). Catalysed by hydroxymethylpyrimidine/phosphomethylpyrimidine kinase: ABE83_09415.
8) 4-Amino-5-hydroxymethyl-2-methylpyrimidine diphosphate + 2-(2-Carboxy-4-methylthiazol-5-yl)ethyl phosphate => Thiamin monophosphate. 4-Amino-5-hydroxymethyl-2-methylpyrimidine diphosphate + 2-(2-Carboxy-4-methylthiazol-5-yl)ethyl phosphate <=> Thiamin monophosphate + Diphosphate + CO2 (R10712, EC 2.5.1.3). Catalysed by thiamine-phosphate pyrophosphorylase: ABE83_27455.
9) Thiamin monophosphate => Thiamin diphosphate. ATP + Thiamin monophosphate <=> ADP + Thiamin diphosphate (R00617, EC 2.7.4.16). Catalysed by thiamine-monophosphate kinase: ABE83_09420.

Thiamine salvage pathway, HMP/HET => TMP (module M00899, partly present)
1) 5-(2-Hydroxyethyl)-4-methylthiazole => 4-Methyl-5-(2-phosphooxyethyl)thiazole. Reaction R04448. No gene is listed for this step.
2) New starting compound: 4-Amino-5-hydroxymethyl-2-methylpyrimidine => 4-Amino-2-methyl-5-(phosphooxymethyl)pyrimidine. ATP + 4-Amino-5-hydroxymethyl-2-methylpyrimidine <=> ADP + 4-Amino-2-methyl-5-(phosphooxymethyl)pyrimidine (R03471, EC 2.7.1.49). Catalysed by hydroxymethylpyrimidine/phosphomethylpyrimidine kinase: ABE83_09415.
3) 4-Amino-2-methyl-5-(phosphooxymethyl)pyrimidine => 4-Amino-5-hydroxymethyl-2-methylpyrimidine diphosphate. Reaction R04509 (ABE83_09415), as in step 7 of module M00895.
4) 4-Amino-5-hydroxymethyl-2-methylpyrimidine diphosphate + 4-Methyl-5-(2-phosphooxyethyl)thiazole => Thiamin monophosphate. 4-Amino-5-hydroxymethyl-2-methylpyrimidine diphosphate + 4-Methyl-5-(2-phosphooxyethyl)thiazole <=> Diphosphate + Thiamin monophosphate (R03223, EC 2.5.1.3). Catalysed by thiamine-phosphate pyrophosphorylase: ABE83_27455.

Further reactions
  Thiamin monophosphate => Thiamine. Thiamin monophosphate + H2O <=> Thiamine + Orthophosphate (R02135, EC 3.1.3.100). Catalysed by ribosome biogenesis GTPase / thiamine phosphate phosphatase: ABE83_11400, ABE83_05860.
  Thiamin diphosphate => Thiamin monophosphate. Thiamin diphosphate + H2O <=> Thiamin monophosphate + Orthophosphate (R00615, EC 3.6.1.-). Catalysed by ribosome biogenesis GTPase / thiamine phosphate phosphatase: ABE83_11400, ABE83_05860.
  Thiamin diphosphate => Thiamin triphosphate. Thiamin diphosphate + ADP <=> Thiamin triphosphate + AMP (R11319, EC 2.7.4.3). Catalysed by adenylate kinase: ABE83_13745.
  D-Glyceraldehyde 3-phosphate + Pyruvate => 1-Deoxy-D-xylulose 5-phosphate. Pyruvate + D-Glyceraldehyde 3-phosphate <=> 1-Deoxy-D-xylulose 5-phosphate + CO2 (R05636, EC 2.2.1.7). Catalysed by 1-deoxy-D-xylulose-5-phosphate synthase: ABE83_06420.
  [Enzyme]-cysteine + L-Cysteine => [Enzyme]-S-sulfanylcysteine. [Enzyme]-cysteine + L-Cysteine <=> [Enzyme]-S-sulfanylcysteine + L-Alanine (R07460, EC 2.8.1.7). Catalysed by cysteine desulfurase: ABE83_09950.
